Alcanivorax-pacificus (paromita98/RECONSTRUCTION-OF-GENOME-SCALE-METABOLIC-MODEL): flavin biosynthesis I (bacteria and plants)
Organism: Isoalcanivorax pacificus
10 reactions and 4 genes.

1. GTP 7,8-8,9-dihydrolase (diphosphate-forming), EC 3.5.4.25
   3 H2O + GTP → PPi + 3 H+ + Formate + 2,5-Diamino-6-(5'-phosphoribosylamino)-4-pyrimidineone  (cytosol)
   Genes: NZ_CP004387_1_3504761_3503655
   KEGG R00425; MetaNetX MNXR100455

2. 2,5-Diamino-6-hydroxy-4-(5-phosphoribosylamino)-pyrimidine 2-aminohydrolase, EC 3.5.4.26
   H2O + H+ + 2,5-Diamino-6-(5'-phosphoribosylamino)-4-pyrimidineone → NH3 + 5-Amino-6--5-phosphoribosylaminouracil  (cytosol)
   Genes: NZ_CP004387_1_3506559_3505501
   KEGG R03459; MetaNetX MNXR97435

3. 5-amino-6-(5-phosphoribitylamino)uracil:NADP+ 1'-oxidoreductase, EC 1.1.1.193
   NADP + 5-Amino-6--5-phosphoribitylaminouracil ⇌ H+ + NADPH + 5-Amino-6--5-phosphoribosylaminouracil  (cytosol)
   Genes: NZ_CP004387_1_3506559_3505501
   KEGG R03458; MetaNetX MNXR95898

4. D-ribulose 5-phosphate formate-lyase (L-3,4-dihydroxybutan-2-one 4-phosphate-forming), EC 4.1.99.12
   D-Ribulose5-phosphate → H+ + Formate + 3-4-dihydroxy-2-butanone4-phosphate  (cytosol)
   Genes: NZ_CP004387_1_3504758_3503670
   KEGG R07281; MetaNetX MNXR97178

5. 5-amino-6-(D-ribitylamino)uracil butanedionetransferase, EC 2.5.1.78
   4--1-D-Ribitylamino-5-aminouracil + 3-4-dihydroxy-2-butanone4-phosphate ⇌ 2 H2O + Phosphate + H+ + 6-7-Dimethyl-8--1-D-ribityllumazine  (cytosol)
   Genes: NZ_CP004387_1_3499142_3498684
   KEGG R04457; MetaNetX MNXR97501

6. 6,7-Dimethyl-8-(1-D-ribityl)lumazine:6,7-dimethyl-8-(1-D-ribityl)lumazine 2,3-butanediyltransferase, EC 2.5.1.9
   H+ + 2 6-7-Dimethyl-8--1-D-ribityllumazine → Riboflavin + 4--1-D-Ribitylamino-5-aminouracil  (cytosol)
   KEGG R00066; MetaNetX MNXR103430

7. ATP:riboflavin 5'-phosphotransferase, EC 2.7.1.26
   Riboflavin + ATP → H+ + ADP + FMN  (cytosol)
   KEGG R00549; MetaNetX MNXR103429

8. ATP:FMN adenylyltransferase, EC 2.7.7.2
   ATP + FMN ⇌ PPi + FAD  (cytosol)
   KEGG R00161; MetaNetX MNXR95501

9. 2,5-diamino-6-ribitylamino-4(3H)-pyrimidinone 5'-phosphate deaminase, EC 3.5.4.26
   H2O + H+ + 2,5-diamino-6-ribitylamino-4(3H)-pyrimidinone 5'-phosphate → NH3 + 5-Amino-6--5-phosphoribitylaminouracil  (cytosol)
   Genes: NZ_CP004387_1_3506559_3505501
   KEGG R09377; MetaNetX MNXR112805

10. pyrimidine phosphatase, EC 3.1.3.104
   H2O + 5-Amino-6--5-phosphoribitylaminouracil → Phosphate + 4--1-D-Ribitylamino-5-aminouracil  (cytosol)
   KEGG R07280; MetaNetX MNXR96145